One subsystem of S. cerevisiae genome-scale model (karinsasaki/metabolic-networks-modelling), a genome-scale metabolic model of Saccharomyces cerevisiae S288C: 12 reactions and 9 genes.

- L-cystathionine_C7H14N2O4S -> homocysteine_C4H9NO2S + NH3_H3N + pyruvate_C3H4O3 in the cytosol. Putative cystathionine beta-lyase (EC 4.4.1.8), encoded by IRC7.
- 5-methyltetrahydropteroyltri-L-glutamate_C30H39N9O12 + homocysteine_C4H9NO2S -> L-methionine_C5H11NO2S + tetrahydropteroyltri-L-glutamate_C29H37N9O12 in the cytosol. 5-methyltetrahydropteroyltriglutamate--homocysteine methyltransferase (EC 2.1.1.14), encoded by MET6.
- ATP_C10H16N5O13P3 + L-methionine_C5H11NO2S -> phosphate_H3O4P + diphosphate_H4O7P2 + S-adenosyl-L-methionine_C15H22N6O5S in the cytosol. S-adenosylmethionine synthetase 2 (EC 2.5.1.6), encoded by SAM2.
- 2-(3-amino-3-carboxypropyl)-L-histidine_C10H16N4O4 + S-adenosyl-L-methionine_C15H22N6O5S -> 2-[3-carboxy-3-(methylammonio)propyl]-L-histidine_C11H18N4O4 + S-adenosyl-L-homocysteine_C14H20N6O5S in the cytosol. Diphthine synthase (EC 2.1.1.98), encoded by DPH5.
- S-adenosyl-L-homocysteine_C14H20N6O5S -> adenosine_C10H13N5O4 + homocysteine_C4H9NO2S in the cytosol. Adenosylhomocysteinase (EC 3.3.1.1), encoded by SAH1.
- 5-methyltetrahydrofolate_C20H25N7O6 + homocysteine_C4H9NO2S -> L-methionine_C5H11NO2S + tetrahydrofolate_C19H23N7O6 in the cytosol. Methionine synthase (EC 2.1.1.13), no gene assigned.
- ATP_C10H16N5O13P3 + L-methionine_C5H11NO2S -> phosphate_H3O4P + diphosphate_H4O7P2 + S-adenosyl-L-methionine_C15H22N6O5S in the cytosol. S-adenosylmethionine synthetase 1 (EC 2.5.1.6), encoded by SAM1.
- O-succinyl-L-homoserine_C8H13NO6 <-> 2-oxobutanoate_C4H6O3 + NH3_H3N + succinate_C4H6O4 in the cytosol. O-succinylhomoserine (thiol)-lyase (EC 2.5.1.48), encoded by YML082W.
- L-cystathionine_C7H14N2O4S -> 2-oxobutanoate_C4H6O3 + L-cysteine_C3H7NO2S + NH3_H3N in the cytosol. Cystathionine gamma-lyase (EC 4.4.1.1), encoded by CYS3.
- methanethiol_CH4S + O-acetyl-L-homoserine_C6H11NO4 -> acetate_C2H4O2 + L-methionine_C5H11NO2S in the cytosol. O-acetylhomoserine sulfhydrylase (EC 2.5.1.49), encoded by MET17.
- H2S_H2S + O-acetyl-L-homoserine_C6H11NO4 -> acetate_C2H4O2 + homocysteine_C4H9NO2S in the cytosol. O-acetylserine sulfhydrylase (EC 2.5.1.47), encoded by MET17.
- H2S_H2S + O-acetyl-L-homoserine_C6H11NO4 -> acetate_C2H4O2 + homocysteine_C4H9NO2S in the cytosol. O-acetylserine sulfhydrylase (EC 2.5.1.47), encoded by MET17.

Subsystem: Methionine metabolism